One subsystem of Lactobacillus rhamnosus strain Lr032 (Tjmoutinho/Lactobacillus), a genome-scale metabolic model of Lacticaseibacillus rhamnosus: 6 reactions and 2 genes.
The model file names no subsystems; reactions are grouped by the subsystem or pathway that their identifiers have in BiGG, VMH, KEGG or MetaCyc, so a group may be only a fragment of its pathway.

reaction | equation | compartment | EC | gene rule | PMID
Hexanoyl-CoA:acetyl-CoA C-acyltransferase | Acetyl-CoA + Hexanoyl-CoA <=> CoA + 3-Oxooctanoyl-CoA | cytosol | 2.3.1.16 | 47715__SBML_DOTaSBML_DOT__peg_._2754 or 47715__SBML_DOTaSBML_DOT__peg_._497 | -
Octanoyl-CoA:acetyl-CoA C-acyltransferase | Acetyl-CoA + Octanoyl-CoA <=> CoA + 3-Oxodecanoyl-CoA | cytosol | 2.3.1.16 | 47715__SBML_DOTaSBML_DOT__peg_._2754 or 47715__SBML_DOTaSBML_DOT__peg_._497 | -
myristoyl-CoA:acetylCoA C-myristoyltransferase | Acetyl-CoA + Myristoyl-CoA <=> CoA + 3-Oxopalmitoyl-CoA | cytosol | 2.3.1.155, 2.3.1.16 | 47715__SBML_DOTaSBML_DOT__peg_._2754 or 47715__SBML_DOTaSBML_DOT__peg_._497 | -
Decanoyl-CoA:acetyl-CoA C-acyltransferase | Acetyl-CoA + Decanoyl-CoA <=> CoA + 3-Oxododecanoyl-CoA | cytosol | 2.3.1.16 | 47715__SBML_DOTaSBML_DOT__peg_._2754 or 47715__SBML_DOTaSBML_DOT__peg_._497 | -
butanoyl-CoA:acetyl-CoA C-butanoyltransferase | Acetyl-CoA + Butyryl-CoA <=> CoA + 3-Oxohexanoyl-CoA | cytosol | 2.3.1.16, 2.3.1.9 | (47715__SBML_DOTaSBML_DOT__peg_._2754 or 47715__SBML_DOTaSBML_DOT__peg_._497) or (47715__SBML_DOTaSBML_DOT__peg_._2754 or 47715__SBML_DOTaSBML_DOT__peg_._497) | -
Lauroyl-CoA:acetyl-CoA C-acyltransferase | Acetyl-CoA + Lauroyl-CoA <=> CoA + 3-Oxotetradecanoyl-CoA | cytosol | 2.3.1.16 | 47715__SBML_DOTaSBML_DOT__peg_._2754 or 47715__SBML_DOTaSBML_DOT__peg_._497 | -

Subsystem: Fatty acid elongation